# Nucleotide metabolism - Mycolicibacterium chitae
KEGG pathway mcht01232
Organism: Mycolicibacterium chitae (Prokaryotes > Bacteria > Actinomycetota > Mycolicibacterium)
Projected from a reference pathway through KEGG orthologs, so not all of it need apply to this organism.
Class: Pathway map

Deoxyribonucleotide biosynthesis, ADP/GDP/CDP/UDP => dATP/dGTP/dCTP/dUTP (module M00053, complete in this genome):
Step 1: ADP => dADP. dADP + Thioredoxin disulfide + H2O <=> Thioredoxin + ADP (R02017, EC 1.17.4.1). Catalysed by ribonucleoside-diphosphate reductase alpha chain: nrdE (MCHIJ_46620); ribonucleoside-diphosphate reductase beta chain: MCHIJ_08350, nrdF2 (MCHIJ_46510).
Step 2: dADP <=> dATP. ATP + dADP <=> ADP + dATP (R01137, EC 2.7.4.6). Catalysed by nucleoside-diphosphate kinase: ndkA (MCHIJ_31070).
Step 3: New starting compound: GDP => dGDP. dGDP + Thioredoxin disulfide + H2O <=> GDP + Thioredoxin (R02019, EC 1.17.4.1). Catalysed by ribonucleoside-diphosphate reductase alpha chain: nrdE; ribonucleoside-diphosphate reductase beta chain: MCHIJ_08350, nrdF2.
Step 4: dGDP <=> dGTP. ATP + dGDP <=> ADP + dGTP (R01857, EC 2.7.4.6). Catalysed by nucleoside-diphosphate kinase: ndkA.
Step 5: New starting compound: CDP => dCDP. dCDP + Thioredoxin disulfide + H2O <=> Thioredoxin + CDP (R02024, EC 1.17.4.1). Catalysed by ribonucleoside-diphosphate reductase alpha chain: nrdE; ribonucleoside-diphosphate reductase beta chain: MCHIJ_08350, nrdF2.
Step 6: dCDP <=> dCTP. ATP + dCDP <=> ADP + dCTP (R02326, EC 2.7.4.6). Catalysed by nucleoside-diphosphate kinase: ndkA.
Step 7: New starting compound: UDP <=> dUDP. dUDP + Thioredoxin disulfide + H2O <=> Thioredoxin + UDP (R02018, EC 1.17.4.1). Catalysed by ribonucleoside-diphosphate reductase alpha chain: nrdE; ribonucleoside-diphosphate reductase beta chain: MCHIJ_08350, nrdF2.
Step 8: dUDP <=> dUTP. ATP + dUDP <=> ADP + dUTP (R02331, EC 2.7.4.6). Catalysed by nucleoside-diphosphate kinase: ndkA.

Pyrimidine deoxyribonucleotide biosynthesis, UDP => dTTP (module M00938, complete in this genome):
Step 1: UDP <=> dUDP. Reaction R02018 (nrdE, MCHIJ_08350, nrdF2), as in step 7 of module M00053.
Step 2: dUDP <=> dUTP. Reaction R02331 (ndkA), as in step 8 of module M00053.
Step 3: dUTP => dUMP. dUTP + H2O <=> dUMP + Diphosphate (R02100, EC 3.6.1.23). Catalysed by dUTP diphosphatase: dut (MCHIJ_43640).
Step 4: dUMP => dTMP. dUMP + 5,10-Methylenetetrahydrofolate <=> Dihydrofolate + dTMP (R02101, EC 2.1.1.45). Catalysed by thymidylate synthase: thyA (MCHIJ_44280). Alternatively: 5,10-Methylenetetrahydrofolate + dUMP + NADPH + H+ <=> Tetrahydrofolate + dTMP + NADP+ (R06613, EC 2.1.1.148). Catalysed by thymidylate synthase (FAD): thyX (MCHIJ_44250).
Step 5: dTMP => dTDP. ATP + dTMP <=> ADP + dTDP (R02094, EC 2.7.4.9). Catalysed by dTMP kinase: tmk (MCHIJ_50050).
Step 6: dTDP <=> dTTP. ATP + dTDP <=> ADP + dTTP (R02093, EC 2.7.4.6). Catalysed by nucleoside-diphosphate kinase: ndkA.

Guanine ribonucleotide biosynthesis, IMP => GDP,GTP (module M00050, complete in this genome):
Step 1: IMP => Xanthosine 5'-phosphate. IMP + NAD+ + H2O <=> Xanthosine 5'-phosphate + NADH + H+ (R01130, EC 1.1.1.205). Catalysed by IMP dehydrogenase: MCHIJ_51930, guaB (MCHIJ_51940).
Step 2: Xanthosine 5'-phosphate => GMP. ATP + Xanthosine 5'-phosphate + Ammonia <=> AMP + Diphosphate + GMP (R01230, EC 6.3.5.2). Catalysed by GMP synthase (glutamine-hydrolysing): guaA (MCHIJ_51910). Alternatively: ATP + Xanthosine 5'-phosphate + L-Glutamine + H2O <=> AMP + Diphosphate + GMP + L-Glutamate (R01231, EC 6.3.5.2). Catalysed by GMP synthase (glutamine-hydrolysing): guaA.
Step 3: GMP <=> GDP. ATP + GMP <=> ADP + GDP (R00332, EC 2.7.4.8). Catalysed by guanylate kinase: gmk (MCHIJ_42000).
Step 4: GDP <=> GTP. ATP + GDP <=> ADP + GTP (R00330, EC 2.7.4.6). Catalysed by nucleoside-diphosphate kinase: ndkA.

Pyrimidine ribonucleotide biosynthesis, UMP => UDP/UTP,CDP/CTP (module M00052, complete in this genome):
Step 1: UMP <=> UDP. ATP + UMP <=> ADP + UDP (R00158, EC 2.7.4.22). Catalysed by uridylate kinase: pyrH (MCHIJ_45120).
Step 2: UDP <=> UTP. ATP + UDP <=> ADP + UTP (R00156, EC 2.7.4.6). Catalysed by nucleoside-diphosphate kinase: ndkA.
Step 3: UTP => CTP. ATP + UTP + Ammonia <=> ADP + Orthophosphate + CTP (R00571, EC 6.3.4.2). Catalysed by CTP synthase: pyrG (MCHIJ_36220). Alternatively: ATP + UTP + L-Glutamine + H2O <=> ADP + Orthophosphate + CTP + L-Glutamate (R00573, EC 6.3.4.2). Catalysed by CTP synthase: pyrG.
Step 4: CTP <=> CDP. ATP + CDP <=> ADP + CTP (R00570, EC 2.7.4.6). Catalysed by nucleoside-diphosphate kinase: ndkA.

Adenine ribonucleotide degradation, AMP => Urate (module M00958, complete in this genome):
Step 1: AMP => IMP. Reaction R00181. No gene is listed for this step.
Step 2: IMP => Inosine. IMP + H2O <=> Inosine + Orthophosphate (R01126, EC 3.1.3.5). Catalysed by 5'-nucleotidase: MCHIJ_08130; 5'/3'-nucleotidase: surE (MCHIJ_13650).
Step 3: From the substrate of step 1: AMP => Adenosine. AMP + H2O <=> Adenosine + Orthophosphate (R00183, EC 3.1.3.5). Catalysed by 5'-nucleotidase: MCHIJ_08130; 5'/3'-nucleotidase: surE.
Step 4: Adenosine => Inosine. Adenosine + H2O <=> Inosine + Ammonia (R01560, EC 3.5.4.4). Catalysed by adenosine deaminase: add (MCHIJ_51360); purine-nucleoside/S-methyl-5'-thioadenosine phosphorylase / adenosine deaminase: MCHIJ_34750.
Step 5: Inosine <=> Hypoxanthine. Inosine + Orthophosphate <=> Hypoxanthine + alpha-D-Ribose 1-phosphate (R01863, EC 2.4.2.1). Catalysed by purine-nucleoside phosphorylase: punA (MCHIJ_51290); purine-nucleoside/S-methyl-5'-thioadenosine phosphorylase / adenosine deaminase: MCHIJ_34750.
Step 6: Hypoxanthine => Xanthine. Hypoxanthine + NAD+ + H2O <=> Xanthine + NADH + H+ (R01768, EC 1.17.1.4). Catalysed by xanthine dehydrogenase YagR molybdenum-binding subunit: MCHIJ_32540; xanthine dehydrogenase YagS FAD-binding subunit: MCHIJ_32550; xanthine dehydrogenase YagT iron-sulfur-binding subunit: MCHIJ_32560.
Step 7: Xanthine => Urate. Xanthine + NAD+ + H2O <=> Urate + NADH + H+ (R02103, EC 1.17.1.4). Catalysed by xanthine dehydrogenase YagR molybdenum-binding subunit: MCHIJ_32540; xanthine dehydrogenase YagS FAD-binding subunit: MCHIJ_32550; xanthine dehydrogenase YagT iron-sulfur-binding subunit: MCHIJ_32560.

Adenine ribonucleotide biosynthesis, IMP => ADP,ATP (module M00049, complete in this genome):
Step 1: IMP => N6-(1,2-Dicarboxyethyl)-AMP. GTP + IMP + L-Aspartate <=> GDP + Orthophosphate + N6-(1,2-Dicarboxyethyl)-AMP (R01135, EC 6.3.4.4). Catalysed by adenylosuccinate synthase: purA (MCHIJ_04930).
Step 2: N6-(1,2-Dicarboxyethyl)-AMP => AMP. N6-(1,2-Dicarboxyethyl)-AMP <=> Fumarate + AMP (R01083, EC 4.3.2.2). Catalysed by adenylosuccinate lyase: purB (MCHIJ_21430).
Step 3: AMP <=> ADP. ATP + AMP <=> 2 ADP (R00127, EC 2.7.4.3). Catalysed by adenylate kinase: adk (MCHIJ_00770).
Step 4: ADP <=> ATP. ATP + NDP <=> ADP + Nucleoside triphosphate (R00331, EC 2.7.4.6). Catalysed by nucleoside-diphosphate kinase: ndkA.

Guanine ribonucleotide degradation, GMP => Urate (module M00959, partly present):
Step 1: GMP => Guanosine. GMP + H2O <=> Guanosine + Orthophosphate (R01227, EC 3.1.3.5). Catalysed by 5'-nucleotidase: MCHIJ_08130; 5'/3'-nucleotidase: surE.
Step 2: Guanosine <=> Guanine. Guanosine + Orthophosphate <=> Guanine + alpha-D-Ribose 1-phosphate (R02147, EC 2.4.2.1). Catalysed by purine-nucleoside phosphorylase: punA; purine-nucleoside/S-methyl-5'-thioadenosine phosphorylase / adenosine deaminase: MCHIJ_34750.
Step 3: Guanine => Xanthine. Reaction R01676. No gene is listed for this step.
Step 4: Xanthine => Urate. Reaction R02103 (MCHIJ_32540, MCHIJ_32550, MCHIJ_32560), as in step 7 of module M00958.

Further reactions:
* Adenine <=> AMP. AMP + Diphosphate <=> Adenine + 5-Phospho-alpha-D-ribose 1-diphosphate (R00190, EC 2.4.2.7). Catalysed by adenine phosphoribosyltransferase: apt (MCHIJ_42860).
* Hypoxanthine => IMP. IMP + Diphosphate <=> Hypoxanthine + 5-Phospho-alpha-D-ribose 1-diphosphate (R01132, EC 2.4.2.8). Catalysed by hypoxanthine phosphoribosyltransferase: hpt (MCHIJ_18730).
* GMP => IMP. IMP + Ammonia + NADP+ <=> GMP + NADPH + H+ (R01134, EC 1.7.1.7). Catalysed by GMP reductase: MCHIJ_37680.
* dGTP => Deoxyguanosine. dGTP + H2O <=> Deoxyguanosine + Triphosphate (R01856, EC 3.1.5.1). Catalysed by dGTPase: dgt (MCHIJ_31840).
* dGMP => Deoxyguanosine. dGMP + H2O <=> Deoxyguanosine + Orthophosphate (R01968, EC 3.1.3.5). Catalysed by 5'-nucleotidase: MCHIJ_08130; 5'/3'-nucleotidase: surE.
* Deoxyguanosine <=> Guanine. Deoxyguanosine + Orthophosphate <=> Guanine + 2-Deoxy-D-ribose 1-phosphate (R01969, EC 2.4.2.1). Catalysed by purine-nucleoside phosphorylase: punA.
* Guanine => GMP. GMP + Diphosphate <=> Guanine + 5-Phospho-alpha-D-ribose 1-diphosphate (R01229, EC 2.4.2.8). Catalysed by hypoxanthine phosphoribosyltransferase: hpt.
* dGMP <=> dGDP. ATP + dGMP <=> ADP + dGDP (R02090, EC 2.7.4.8). Catalysed by guanylate kinase: gmk.
* Uracil => UMP. UMP + Diphosphate <=> Uracil + 5-Phospho-alpha-D-ribose 1-diphosphate (R00966, EC 2.4.2.9). Catalysed by uracil phosphoribosyltransferase: upp (MCHIJ_51330); pyrimidine operon attenuation protein / uracil phosphoribosyltransferase: pyrR (MCHIJ_42080).
* UMP => Uridine. UMP + H2O <=> Uridine + Orthophosphate (R00963, EC 3.1.3.5). Catalysed by 5'-nucleotidase: MCHIJ_08130; 5'/3'-nucleotidase: surE.
* CMP => Cytidine. CMP + H2O <=> Cytidine + Orthophosphate (R00511, EC 3.1.3.5). Catalysed by 5'-nucleotidase: MCHIJ_08130; 5'/3'-nucleotidase: surE.
* CMP <=> CDP. ATP + CMP <=> ADP + CDP (R00512, EC 2.7.4.25). Catalysed by CMP/dCMP kinase: cmk (MCHIJ_36310).
* Cytidine => Uridine. Cytidine + H2O <=> Uridine + Ammonia (R01878, EC 3.5.4.5). Catalysed by cytidine deaminase: cdd (MCHIJ_51380).
* dUMP => dUDP. ATP + dUMP <=> ADP + dUDP (R02098, EC 2.7.4.9). Catalysed by dTMP kinase: tmk.
* dUMP => Deoxyuridine. dUMP + H2O <=> Deoxyuridine + Orthophosphate (R02102, EC 3.1.3.5). Catalysed by 5'-nucleotidase: MCHIJ_08130; 5'/3'-nucleotidase: surE.
* dCMP => Deoxycytidine. dCMP + H2O <=> Deoxycytidine + Orthophosphate (R01664, EC 3.1.3.5). Catalysed by 5'-nucleotidase: MCHIJ_08130; 5'/3'-nucleotidase: surE.
* dCMP <=> dCDP. ATP + dCMP <=> ADP + dCDP (R01665, EC 2.7.4.25). Catalysed by CMP/dCMP kinase: cmk.
* Deoxycytidine => Deoxyuridine. Deoxycytidine + H2O <=> Deoxyuridine + Ammonia (R02485, EC 3.5.4.5). Catalysed by cytidine deaminase: cdd.
* dCTP => dUTP. dCTP + H2O <=> dUTP + Ammonia (R02325, EC 3.5.4.13). Catalysed by dCTP deaminase: dcd (MCHIJ_05840).
* dTMP => Thymidine. dTMP + H2O <=> Thymidine + Orthophosphate (R01569, EC 3.1.3.5). Catalysed by 5'-nucleotidase: MCHIJ_08130; 5'/3'-nucleotidase: surE.
* Thymidine <=> Thymine. Thymidine + Orthophosphate <=> Thymine + 2-Deoxy-D-ribose 1-phosphate (R01570, EC 2.4.2.4). Catalysed by thymidine phosphorylase: deoA (MCHIJ_51370).
* dTTP => dTMP. dTTP + H2O <=> dTMP + Diphosphate (R11323, EC 3.6.1.9, 3.6.1.-). Catalysed by nucleoside triphosphate diphosphatase: mazG (MCHIJ_24180); nucleoside triphosphate pyrophosphatase: MCHIJ_50370.
* Inosine => Hypoxanthine. Inosine + H2O <=> Hypoxanthine + D-Ribose (R01770, EC 3.2.2.1). Catalysed by purine nucleosidase: MCHIJ_51880.
* Adenosine <=> AMP. ATP + Adenosine <=> ADP + AMP (R00185, EC 2.7.1.20). Catalysed by adenosine kinase: adoK (MCHIJ_34280).
* Adenosine => Adenine. Adenosine + H2O <=> Adenine + D-Ribose (R01245, EC 3.2.2.1). Catalysed by purine nucleosidase: MCHIJ_51880.
* Adenosine <=> Adenine. Adenosine + Orthophosphate <=> Adenine + alpha-D-Ribose 1-phosphate (R01561, EC 2.4.2.1). Catalysed by purine-nucleoside phosphorylase: punA; purine-nucleoside/S-methyl-5'-thioadenosine phosphorylase / adenosine deaminase: MCHIJ_34750.
* Xanthine => Xanthosine 5'-phosphate. Xanthosine 5'-phosphate + Diphosphate <=> Xanthine + 5-Phospho-alpha-D-ribose 1-diphosphate (R02142, EC 2.4.2.8). Catalysed by hypoxanthine phosphoribosyltransferase: hpt.
* Xanthosine 5'-phosphate => Xanthosine. Xanthosine 5'-phosphate + H2O <=> Xanthosine + Orthophosphate (R02719, EC 3.1.3.5). Catalysed by 5'-nucleotidase: MCHIJ_08130; 5'/3'-nucleotidase: surE.
* Xanthosine => Xanthine. Xanthosine + H2O <=> Xanthine + D-Ribose (R02143, EC 3.2.2.1). Catalysed by purine nucleosidase: MCHIJ_51880.
* Xanthosine <=> Xanthine. Xanthosine + Orthophosphate <=> Xanthine + alpha-D-Ribose 1-phosphate (R02297, EC 2.4.2.1). Catalysed by purine-nucleoside phosphorylase: punA.
* ATP => AMP. ATP + H2O <=> AMP + Diphosphate (R00087, EC 3.6.1.9). Catalysed by nucleoside triphosphate diphosphatase: mazG.
* GTP => GMP. GTP + H2O <=> GMP + Diphosphate (R00426, EC 3.6.1.9). Catalysed by nucleoside triphosphate diphosphatase: mazG.
* UTP => UMP. UTP + H2O <=> UMP + Diphosphate (R00662, EC 3.6.1.9, 3.6.1.-). Catalysed by nucleoside triphosphate diphosphatase: mazG; nucleoside triphosphate pyrophosphatase: MCHIJ_50370.
* CTP => CMP. CTP + H2O <=> CMP + Diphosphate (R00515, EC 3.6.1.9, 3.6.1.-). Catalysed by nucleoside triphosphate diphosphatase: mazG; nucleoside triphosphate pyrophosphatase: MCHIJ_50370.
* Guanosine => Guanine. Guanosine + H2O <=> Guanine + D-Ribose (R01677, EC 3.2.2.1). Catalysed by purine nucleosidase: MCHIJ_51880.
* dIDP <=> dITP. ATP + dIDP <=> ADP + dITP (R03530, EC 2.7.4.6). Catalysed by nucleoside-diphosphate kinase: ndkA.
* 2'-Deoxyinosine 5'-phosphate => Deoxyinosine. 2'-Deoxyinosine 5'-phosphate + H2O <=> Deoxyinosine + Orthophosphate (R12958, EC 3.1.3.5). Catalysed by 5'-nucleotidase: MCHIJ_08130; 5'/3'-nucleotidase: surE.
* Deoxyinosine <=> Hypoxanthine. Deoxyinosine + Orthophosphate <=> Hypoxanthine + 2-Deoxy-D-ribose 1-phosphate (R02748, EC 2.4.2.1). Catalysed by purine-nucleoside phosphorylase: punA.
* XTP => XDP. XTP + H2O <=> XDP + Orthophosphate (R12589, EC 3.6.1.73). Catalysed by inosine/xanthosine triphosphatase: MCHIJ_36550.
* ITP => IDP. ITP + H2O <=> IDP + Orthophosphate (R00719, EC 3.6.1.73). Catalysed by inosine/xanthosine triphosphatase: MCHIJ_36550.
* IDP <=> ITP. ATP + IDP <=> ADP + ITP (R00722, EC 2.7.4.6). Catalysed by nucleoside-diphosphate kinase: ndkA.
* dAMP <=> dADP. ATP + dAMP <=> ADP + dADP (R01547, EC 2.7.4.3). Catalysed by adenylate kinase: adk.
* dAMP => Deoxyadenosine. dAMP + H2O <=> Deoxyadenosine + Orthophosphate (R02088, EC 3.1.3.5). Catalysed by 5'-nucleotidase: MCHIJ_08130; 5'/3'-nucleotidase: surE.
* Deoxyadenosine => Deoxyinosine. Deoxyadenosine + H2O <=> Deoxyinosine + Ammonia (R02556, EC 3.5.4.4). Catalysed by adenosine deaminase: add.
* Deoxyadenosine <=> Adenine. Deoxyadenosine + Orthophosphate <=> Adenine + 2-Deoxy-D-ribose 1-phosphate (R02557, EC 2.4.2.1). Catalysed by purine-nucleoside phosphorylase: punA.

Modules complete in this genome:
* Adenine ribonucleotide biosynthesis, IMP => ADP,ATP (M00049)
* Guanine ribonucleotide biosynthesis, IMP => GDP,GTP (M00050)
* Pyrimidine ribonucleotide biosynthesis, UMP => UDP/UTP,CDP/CTP (M00052)
* Deoxyribonucleotide biosynthesis, ADP/GDP/CDP/UDP => dATP/dGTP/dCTP/dUTP (M00053)
* Pyrimidine deoxyribonucleotide biosynthesis, UDP => dTTP (M00938)
* Adenine ribonucleotide degradation, AMP => Urate (M00958)
